A KEGG organism pathway
Organism: Rhizobium rhizogenes K599 (Prokaryotes > Bacteria > Alphaproteobacteria > Rhizobium)
Genes are placed on KEGG's reference pathway by orthology. The organism may not use every step.

Reaction sequence 1
Step 1: beta-D-Glucose 6-phosphate => D-Glucono-1,5-lactone 6-phosphate. beta-D-Glucose 6-phosphate + NADP+ <=> D-Glucono-1,5-lactone 6-phosphate + NADPH + H+ (R02736, EC 1.1.1.363, 1.1.1.49). Catalysed by glucose-6-phosphate 1-dehydrogenase: zwf (B0909_10625), zwf (B0909_13600). Alternatively: beta-D-Glucose 6-phosphate + NAD+ <=> D-Glucono-1,5-lactone 6-phosphate + NADH + H+ (R10907, EC 1.1.1.363). Catalysed by glucose-6-phosphate 1-dehydrogenase: zwf.
Step 2: D-Glucono-1,5-lactone 6-phosphate => 6-Phospho-D-gluconate. D-Glucono-1,5-lactone 6-phosphate + H2O <=> 6-Phospho-D-gluconate (R02035, EC 3.1.1.31). Catalysed by 6-phosphogluconolactonase: pgl (B0909_10630); 6-phosphogluconolactonase: B0909_17900.
Step 3: 6-Phospho-D-gluconate => D-Ribulose 5-phosphate. 6-Phospho-D-gluconate + NADP+ <=> D-Ribulose 5-phosphate + CO2 + NADPH + H+ (R01528, EC 1.1.1.44). Catalysed by 6-phosphogluconate dehydrogenase: B0909_05895, gnd (B0909_13605). Alternatively: 6-Phospho-D-gluconate + NAD+ <=> D-Ribulose 5-phosphate + CO2 + NADH + H+ (R10221, EC 1.1.1.343). Catalysed by 6-phosphogluconate dehydrogenase: B0909_05895, gnd.
Step 4: D-Ribulose 5-phosphate <=> D-Xylulose 5-phosphate (R01529, EC 5.1.3.1). Catalysed by ribulose-phosphate 3-epimerase: B0909_03815.
Step 5: From the product of step 3: D-Ribulose 5-phosphate <=> D-Ribose 5-phosphate. D-Ribose 5-phosphate <=> D-Ribulose 5-phosphate (R01056, EC 5.3.1.6). Catalysed by ribose 5-phosphate isomerase A: rpiA (B0909_04940).
Step 6: D-Ribose 5-phosphate + D-Xylulose 5-phosphate <=> Sedoheptulose 7-phosphate + D-Glyceraldehyde 3-phosphate. Sedoheptulose 7-phosphate + D-Glyceraldehyde 3-phosphate <=> D-Ribose 5-phosphate + D-Xylulose 5-phosphate (R01641, EC 2.2.1.1). Catalysed by transketolase: B0909_03510, B0909_03515, tkt (B0909_19895).
Step 7: Sedoheptulose 7-phosphate + D-Glyceraldehyde 3-phosphate <=> D-Erythrose 4-phosphate + D-Fructose 6-phosphate (R08575, EC 2.2.1.2). Catalysed by transaldolase: tal (B0909_15480).
Step 8: D-Erythrose 4-phosphate + D-Xylulose 5-phosphate <=> D-Fructose 6-phosphate + D-Glyceraldehyde 3-phosphate. D-Fructose 6-phosphate + D-Glyceraldehyde 3-phosphate <=> D-Erythrose 4-phosphate + D-Xylulose 5-phosphate (R01067, EC 2.2.1.1). Catalysed by transketolase: B0909_03510, B0909_03515, tkt.
Step 9: D-Fructose 6-phosphate <=> alpha-D-Glucose 6-phosphate. alpha-D-Glucose 6-phosphate <=> D-Fructose 6-phosphate (R13199, EC 5.3.1.9). Catalysed by glucose-6-phosphate isomerase: B0909_11425.
Step 10: alpha-D-Glucose 6-phosphate <=> beta-D-Glucose 6-phosphate (R02739, EC 5.3.1.9). Catalysed by glucose-6-phosphate isomerase: B0909_11425.

Reaction sequence 2
Step 1: Acetyl-CoA + Oxaloacetate <=> Citrate. Citrate + CoA <=> Acetyl-CoA + H2O + Oxaloacetate (R00351, EC 2.3.3.1). Catalysed by citrate synthase: gltA (B0909_06440), B0909_18955, B0909_18960.
Step 2: Citrate => Isocitrate. Citrate <=> cis-Aconitate + H2O (R01325, EC 4.2.1.3). Catalysed by aconitate hydratase: acnA (B0909_17890), acnA (B0909_25450); aconitate hydratase 2 / 2-methylisocitrate dehydratase: B0909_23345. Then: Isocitrate <=> cis-Aconitate + H2O (R01900, EC 4.2.1.3). Catalysed by aconitate hydratase: acnA; aconitate hydratase 2 / 2-methylisocitrate dehydratase: B0909_23345. Alternatively: Citrate <=> Isocitrate (R01324, EC 4.2.1.3). Catalysed by aconitate hydratase: acnA; aconitate hydratase 2 / 2-methylisocitrate dehydratase: B0909_23345.
Step 3: Isocitrate => 2-Oxoglutarate. Isocitrate + NADP+ <=> Oxalosuccinate + NADPH + H+ (R01899, EC 1.1.1.42). Catalysed by isocitrate dehydrogenase: B0909_03665. Then: Oxalosuccinate <=> 2-Oxoglutarate + CO2 (R00268, EC 1.1.1.42). Catalysed by isocitrate dehydrogenase: B0909_03665. Alternatively: Isocitrate + NADP+ <=> 2-Oxoglutarate + CO2 + NADPH + H+ (R00267, EC 1.1.1.42). Catalysed by isocitrate dehydrogenase: B0909_03665.
Step 4: 2-Oxoglutarate + Enzyme N6-(lipoyl)lysine => [Dihydrolipoyllysine-residue succinyltransferase] S-succinyldihydrolipoyllysine. 2-Oxoglutarate + Thiamin diphosphate <=> 3-Carboxy-1-hydroxypropyl-ThPP + CO2 (R00621, EC 1.2.4.2). Catalysed by 2-oxoglutarate dehydrogenase E1 component: B0909_25200. Then: 3-Carboxy-1-hydroxypropyl-ThPP + Enzyme N6-(lipoyl)lysine <=> [Dihydrolipoyllysine-residue succinyltransferase] S-succinyldihydrolipoyllysine + Thiamin diphosphate (R03316, EC 1.2.4.2). Catalysed by 2-oxoglutarate dehydrogenase E1 component: B0909_25200. Alternatively: 2-Oxoglutarate + Enzyme N6-(lipoyl)lysine <=> [Dihydrolipoyllysine-residue succinyltransferase] S-succinyldihydrolipoyllysine + CO2 (R01700, EC 1.2.4.2). Catalysed by 2-oxoglutarate dehydrogenase E1 component: B0909_25200.
Step 5: [Dihydrolipoyllysine-residue succinyltransferase] S-succinyldihydrolipoyllysine => Succinyl-CoA + Enzyme N6-(dihydrolipoyl)lysine. Succinyl-CoA + Enzyme N6-(dihydrolipoyl)lysine <=> CoA + [Dihydrolipoyllysine-residue succinyltransferase] S-succinyldihydrolipoyllysine (R02570, EC 2.3.1.61). Catalysed by 2-oxoglutarate dehydrogenase E2 component (dihydrolipoamide succinyltransferase): B0909_25195.
Step 6: Enzyme N6-(dihydrolipoyl)lysine => Enzyme N6-(lipoyl)lysine. Enzyme N6-(dihydrolipoyl)lysine + NAD+ <=> Enzyme N6-(lipoyl)lysine + NADH + H+ (R07618, EC 1.8.1.4). Catalysed by dihydrolipoyl dehydrogenase: lpdA (B0909_06380), B0909_25180.
Step 7: Succinyl-CoA <=> Succinate. ATP + Succinate + CoA <=> ADP + Orthophosphate + Succinyl-CoA (R00405, EC 6.2.1.5). Catalysed by succinyl-CoA synthetase alpha subunit: B0909_25205; succinyl-CoA synthetase beta subunit: B0909_25210. Alternatively: Succinyl-CoA + Acetate <=> Acetyl-CoA + Succinate (R10343, EC 2.8.3.18). Catalysed by succinyl-CoA:acetate CoA-transferase: B0909_11470.
Step 8: Succinate <=> Fumarate. Quinone + Succinate <=> Hydroquinone + Fumarate (R02164, EC 1.3.5.1). Catalysed by succinate dehydrogenase flavoprotein subunit: B0909_25240; succinate dehydrogenase iron-sulfur subunit: B0909_25230; succinate dehydrogenase cytochrome b subunit: sdhC (B0909_25250); succinate dehydrogenase membrane anchor subunit: sdhD (B0909_25245).
Step 9: Fumarate <=> (S)-Malate. (S)-Malate <=> Fumarate + H2O (R01082, EC 4.2.1.2). Catalysed by fumarate hydratase, class II: fumC (B0909_04925).
Step 10: (S)-Malate => Oxaloacetate. (S)-Malate + NAD+ <=> Oxaloacetate + NADH + H+ (R00342, EC 1.1.1.37). Catalysed by malate dehydrogenase: mdh (B0909_25215). Alternatively: (S)-Malate + Quinone <=> Oxaloacetate + Hydroquinone (R00361, EC 1.1.5.4). Catalysed by malate dehydrogenase (quinone): mqo (B0909_09410).

Reaction sequence 3
Step 1: Glycerone phosphate <=> D-Glyceraldehyde 3-phosphate. D-Glyceraldehyde 3-phosphate <=> Glycerone phosphate (R01015, EC 5.3.1.1). Catalysed by triosephosphate isomerase (TIM): B0909_04905, B0909_24200.
Step 2: D-Glyceraldehyde 3-phosphate <=> 3-Phospho-D-glyceroyl phosphate. D-Glyceraldehyde 3-phosphate + Orthophosphate + NAD+ <=> 3-Phospho-D-glyceroyl phosphate + NADH + H+ (R01061, EC 1.2.1.12). Catalysed by glyceraldehyde 3-phosphate dehydrogenase (phosphorylating): gap (B0909_15210), gap (B0909_19890).
Step 3: 3-Phospho-D-glyceroyl phosphate <=> 3-Phospho-D-glycerate. ATP + 3-Phospho-D-glycerate <=> ADP + 3-Phospho-D-glyceroyl phosphate (R01512, EC 2.7.2.3). Catalysed by phosphoglycerate kinase: pgk (B0909_19870).
Step 4: 3-Phospho-D-glycerate <=> 2-Phospho-D-glycerate. 2-Phospho-D-glycerate <=> 3-Phospho-D-glycerate (R01518, EC 5.4.2.12). Catalysed by 2,3-bisphosphoglycerate-independent phosphoglycerate mutase: B0909_21285.
Step 5: 2-Phospho-D-glycerate <=> Phosphoenolpyruvate. 2-Phospho-D-glycerate <=> Phosphoenolpyruvate + H2O (R00658, EC 4.2.1.11). Catalysed by enolase 1/2/3: B0909_06410.
Step 6: Phosphoenolpyruvate => Pyruvate. ATP + Pyruvate <=> ADP + Phosphoenolpyruvate (R00200, EC 2.7.1.40). Catalysed by pyruvate kinase: pyk (B0909_19750).

Reaction sequence 4
Step 1: Acetyl-CoA + Oxaloacetate <=> Citrate. Reaction R00351 (gltA, B0909_18955, B0909_18960), as in step 1 of reaction sequence 2.
Step 2: Citrate => cis-Aconitate. Reaction R01325 (acnA, B0909_23345), as in step 2 of reaction sequence 2.
Step 3: cis-Aconitate => Isocitrate. Reaction R01900 (acnA, B0909_23345), as in step 2 of reaction sequence 2.
Step 4: Isocitrate => Glyoxylate. Isocitrate <=> Succinate + Glyoxylate (R00479, EC 4.1.3.1). Catalysed by isocitrate/methylisocitrate lyase: B0909_10585.
Step 5: Acetyl-CoA + Glyoxylate <=> (S)-Malate. (S)-Malate + CoA <=> Acetyl-CoA + H2O + Glyoxylate (R00472, EC 2.3.3.9). Catalysed by malate synthase: B0909_26460.
Step 6: (S)-Malate <=> Oxaloacetate. Reaction R00342 (mdh), as in step 10 of reaction sequence 2.

Reaction sequence 5
Step 1: beta-D-Glucose 6-phosphate => D-Glucono-1,5-lactone 6-phosphate. Reaction R02736 (zwf), as in step 1 of reaction sequence 1.
Step 2: D-Glucono-1,5-lactone 6-phosphate => 6-Phospho-D-gluconate. Reaction R02035 (pgl, B0909_17900), as in step 2 of reaction sequence 1.
Step 3: 6-Phospho-D-gluconate => 2-Dehydro-3-deoxy-6-phospho-D-gluconate. 6-Phospho-D-gluconate <=> 2-Dehydro-3-deoxy-6-phospho-D-gluconate + H2O (R02036, EC 4.2.1.12). Catalysed by phosphogluconate dehydratase: edd (B0909_10635).
Step 4: 2-Dehydro-3-deoxy-6-phospho-D-gluconate <=> D-Glyceraldehyde 3-phosphate + Pyruvate (R05605, EC 4.1.2.14). Catalysed by 2-dehydro-3-deoxyphosphogluconate aldolase / (4S)-4-hydroxy-2-oxoglutarate aldolase: B0909_15095.

Reaction sequence 6
Step 1: Glycine + Lipoylprotein <=> [Protein]-S8-aminomethyldihydrolipoyllysine + CO2 (R03425, EC 1.4.4.2). Catalysed by glycine cleavage system P protein (glycine dehydrogenase): gcvP (B0909_06240).
Step 2: [Protein]-S8-aminomethyldihydrolipoyllysine + Tetrahydrofolate <=> Dihydrolipoylprotein + 5,10-Methylenetetrahydrofolate + Ammonia (R04125, EC 2.1.2.10). Catalysed by glycine cleavage system T protein (aminomethyltransferase): gcvT (B0909_06230).
Step 3: Dihydrolipoylprotein => Lipoylprotein. Dihydrolipoylprotein + NAD+ <=> Lipoylprotein + NADH + H+ (R03815, EC 1.8.1.4). Catalysed by dihydrolipoyl dehydrogenase: lpdA, B0909_25180.
Step 4: From the substrate of step 2: Glycine + Tetrahydrofolate => Ammonia + 5,10-Methylenetetrahydrofolate. Glycine + Tetrahydrofolate + NAD+ <=> 5,10-Methylenetetrahydrofolate + Ammonia + CO2 + NADH + H+ (R01221, EC 1.4.1.27). Catalysed by glycine cleavage system P protein (glycine dehydrogenase): gcvP; dihydrolipoyl dehydrogenase: lpdA, B0909_25180; glycine cleavage system T protein (aminomethyltransferase): gcvT; glycine cleavage system H protein: gcvH (B0909_06235).

Reaction sequence 7
Step 1: 3-Phospho-D-glycerate => 3-Phosphonooxypyruvate. 3-Phospho-D-glycerate + NAD+ <=> 3-Phosphonooxypyruvate + NADH + H+ (R01513, EC 1.1.1.95). Catalysed by D-3-phosphoglycerate dehydrogenase / 2-oxoglutarate reductase: B0909_20050, B0909_20145.
Step 2: 3-Phosphonooxypyruvate => O-Phospho-L-serine. O-Phospho-L-serine + 2-Oxoglutarate <=> 3-Phosphonooxypyruvate + L-Glutamate (R04173, EC 2.6.1.52). Catalysed by phosphoserine aminotransferase: B0909_20045.
Step 3: O-Phospho-L-serine => L-Serine. O-Phospho-L-serine + H2O <=> L-Serine + Orthophosphate (R00582, EC 3.1.3.3). Catalysed by phosphoserine phosphatase: serB (B0909_02860).

Reaction sequence 8
Step 1: Propanoyl-CoA => (S)-Methylmalonyl-CoA. ATP + Propanoyl-CoA + HCO3- <=> ADP + Orthophosphate + (S)-Methylmalonyl-CoA (R01859, EC 6.4.1.3). Catalysed by propionyl-CoA carboxylase alpha subunit: B0909_20745; propionyl-CoA carboxylase beta subunit: B0909_20720; acetyl-CoA/propionyl-CoA/long-chain acyl-CoA carboxylase, biotin carboxylase, biotin carboxyl carrier protein: B0909_18480.
Step 2: (S)-Methylmalonyl-CoA => (R)-Methylmalonyl-CoA. (R)-Methylmalonyl-CoA <=> (S)-Methylmalonyl-CoA (R02765, EC 5.1.99.1). Catalysed by methylmalonyl-CoA/ethylmalonyl-CoA epimerase: mce (B0909_20755).
Step 3: (R)-Methylmalonyl-CoA <=> Succinyl-CoA (R00833, EC 5.4.99.2). Catalysed by methylmalonyl-CoA mutase: B0909_20750.

Reaction sequence 9
Step 1: L-Serine => O-Acetyl-L-serine. L-Serine + Acetyl-CoA <=> O-Acetyl-L-serine + CoA (R00586, EC 2.3.1.30). Catalysed by serine O-acetyltransferase: cysE (B0909_05290).
Step 2: O-Acetyl-L-serine + Hydrogen sulfide => L-Cysteine. O-Acetyl-L-serine + Hydrogen sulfide <=> L-Cysteine + Acetate (R00897, EC 2.5.1.47). Catalysed by cysteine synthase: B0909_07310, cysK (B0909_11905).

Reaction sequence 10
Step 1: (S)-Malate <=> Pyruvate + CO2. (S)-Malate + NADP+ <=> Pyruvate + CO2 + NADPH + H+ (R00216, EC 1.1.1.40). Catalysed by malate dehydrogenase (oxaloacetate-decarboxylating)(NADP+): B0909_04770, B0909_21995.
Step 2: Pyruvate => Phosphoenolpyruvate. ATP + Pyruvate + Orthophosphate <=> AMP + Phosphoenolpyruvate + Diphosphate (R00206, EC 2.7.9.1). Catalysed by pyruvate, orthophosphate dikinase: B0909_09450.

Reaction sequence 11 (genes listed for only part of it)
Step 1: CO2 + D-Ribulose 1,5-bisphosphate => 3-Phospho-D-glycerate. Reaction R00024. No gene is listed for this step.
Step 2: 3-Phospho-D-glycerate <=> 3-Phospho-D-glyceroyl phosphate. Reaction R01512 (pgk), as in step 3 of reaction sequence 3.
Step 3: 3-Phospho-D-glyceroyl phosphate <=> D-Glyceraldehyde 3-phosphate. Reaction R01061 (gap), as in step 2 of reaction sequence 3.
Step 4: D-Glyceraldehyde 3-phosphate <=> Glycerone phosphate. Reaction R01015 (B0909_04905, B0909_24200), as in step 1 of reaction sequence 3.
Step 5: D-Glyceraldehyde 3-phosphate + Glycerone phosphate <=> D-Fructose 1,6-bisphosphate. D-Fructose 1,6-bisphosphate <=> Glycerone phosphate + D-Glyceraldehyde 3-phosphate (R01068, EC 4.1.2.13). Catalysed by fructose-bisphosphate aldolase, class I: B0909_19865; fructose-bisphosphate aldolase, class II: B0909_24205.
Step 6: D-Fructose 1,6-bisphosphate => D-Fructose 6-phosphate. D-Fructose 1,6-bisphosphate + H2O <=> D-Fructose 6-phosphate + Orthophosphate (R00762, EC 3.1.3.11). Catalysed by fructose-1,6-bisphosphatase I: B0909_24210.
Step 7: D-Fructose 6-phosphate + D-Glyceraldehyde 3-phosphate <=> D-Erythrose 4-phosphate + D-Xylulose 5-phosphate. Reaction R01067 (B0909_03510, B0909_03515, tkt), as in step 8 of reaction sequence 1.
Step 8: D-Erythrose 4-phosphate + Glycerone phosphate => Sedoheptulose 1,7-bisphosphate. Sedoheptulose 1,7-bisphosphate <=> Glycerone phosphate + D-Erythrose 4-phosphate (R01829, EC 4.1.2.13). Catalysed by fructose-bisphosphate aldolase, class I: B0909_19865; fructose-bisphosphate aldolase, class II: B0909_24205.
Step 9: From the product of step 7: D-Erythrose 4-phosphate + D-Fructose 6-phosphate <=> Sedoheptulose 7-phosphate + D-Glyceraldehyde 3-phosphate. Reaction R08575 (tal), as in step 7 of reaction sequence 1.
Step 10: From the product of step 8: Sedoheptulose 1,7-bisphosphate => Sedoheptulose 7-phosphate. Reaction R01845. No gene is listed for this step.
Step 11: Sedoheptulose 7-phosphate + D-Glyceraldehyde 3-phosphate <=> D-Ribose 5-phosphate + D-Xylulose 5-phosphate. Reaction R01641 (B0909_03510, B0909_03515, tkt), as in step 6 of reaction sequence 1.
Step 12: D-Ribose 5-phosphate <=> D-Ribulose 5-phosphate. Reaction R01056 (rpiA), as in step 5 of reaction sequence 1.
Step 13: From the product of step 11: D-Xylulose 5-phosphate <=> D-Ribulose 5-phosphate. Reaction R01529 (B0909_03815), as in step 4 of reaction sequence 1.
Step 14: D-Ribulose 5-phosphate => D-Ribulose 1,5-bisphosphate. Reaction R01523. No gene is listed for this step.

Reaction sequence 12 (genes listed for only part of it)
Step 1: alpha-D-Glucose => alpha-D-Glucose 6-phosphate. ATP + alpha-D-Glucose <=> ADP + alpha-D-Glucose 6-phosphate (R01786, EC 2.7.1.2). Catalysed by glucokinase: B0909_12575. Alternatively: Polyphosphate + alpha-D-Glucose <=> Polyphosphate + alpha-D-Glucose 6-phosphate (R02189, EC 2.7.1.63). Catalysed by polyphosphate glucokinase: B0909_13595.
Step 2: alpha-D-Glucose 6-phosphate <=> D-Fructose 6-phosphate. Reaction R13199 (B0909_11425), as in step 9 of reaction sequence 1.
Step 3: D-Fructose 6-phosphate => D-Fructose 1,6-bisphosphate. Reaction R00756 or R05805. No gene is listed for this step.
Step 4: D-Fructose 1,6-bisphosphate <=> Glycerone phosphate + D-Glyceraldehyde 3-phosphate. Reaction R01068 (B0909_19865, B0909_24205), as in step 5 of reaction sequence 11.
Step 5: Glycerone phosphate <=> D-Glyceraldehyde 3-phosphate. Reaction R01015 (B0909_04905, B0909_24200), as in step 1 of reaction sequence 3.
Step 6: D-Glyceraldehyde 3-phosphate <=> 3-Phospho-D-glyceroyl phosphate. Reaction R01061 (gap), as in step 2 of reaction sequence 3.
Step 7: 3-Phospho-D-glyceroyl phosphate <=> 3-Phospho-D-glycerate. Reaction R01512 (pgk), as in step 3 of reaction sequence 3.
Step 8: 3-Phospho-D-glycerate <=> 2-Phospho-D-glycerate. Reaction R01518 (B0909_21285), as in step 4 of reaction sequence 3.
Step 9: 2-Phospho-D-glycerate <=> Phosphoenolpyruvate. Reaction R00658 (B0909_06410), as in step 5 of reaction sequence 3.
Step 10: Phosphoenolpyruvate => Pyruvate. Reaction R00200 (pyk), as in step 6 of reaction sequence 3.

Further reactions
* Acetyl-CoA => Malonyl-CoA. ATP + Acetyl-CoA + HCO3- <=> ADP + Orthophosphate + Malonyl-CoA (R00742, EC 6.4.1.2). Catalysed by acetyl-CoA carboxylase, biotin carboxylase subunit: accC (B0909_06750), accC (B0909_19070); acetyl-CoA carboxylase carboxyl transferase subunit alpha: B0909_20495; acetyl-CoA carboxylase carboxyl transferase subunit beta: B0909_26320; acetyl-CoA carboxylase biotin carboxyl carrier protein: B0909_06745, B0909_19065, accB (B0909_19075); acetyl-CoA/propionyl-CoA/long-chain acyl-CoA carboxylase, biotin carboxylase, biotin carboxyl carrier protein: B0909_18480.
* 3-Hydroxypropionyl-CoA => Propenoyl-CoA. 3-Hydroxypropionyl-CoA <=> Propenoyl-CoA + H2O (R03045, EC 4.2.1.17). Catalysed by 3-hydroxyacyl-CoA dehydrogenase / enoyl-CoA hydratase / 3-hydroxybutyryl-CoA epimerase: B0909_11140.
* Crotonoyl-CoA <=> (S)-3-Hydroxybutanoyl-CoA. (S)-3-Hydroxybutanoyl-CoA <=> Crotonoyl-CoA + H2O (R03026, EC 4.2.1.17). Catalysed by 3-hydroxyacyl-CoA dehydrogenase / enoyl-CoA hydratase / 3-hydroxybutyryl-CoA epimerase: B0909_11140.
* (S)-3-Hydroxybutanoyl-CoA <=> Acetoacetyl-CoA. (S)-3-Hydroxybutanoyl-CoA + NAD+ <=> Acetoacetyl-CoA + NADH + H+ (R01975, EC 1.1.1.35). Catalysed by 3-hydroxyacyl-CoA dehydrogenase / enoyl-CoA hydratase / 3-hydroxybutyryl-CoA epimerase: B0909_11140.
* Acetoacetyl-CoA <=> Acetyl-CoA. 2 Acetyl-CoA <=> CoA + Acetoacetyl-CoA (R00238, EC 2.3.1.9). Catalysed by acetyl-CoA C-acetyltransferase: B0909_11145, B0909_18910, B0909_21255, B0909_25885.
* Acetoacetyl-CoA <=> (R)-3-Hydroxybutanoyl-CoA. (R)-3-Hydroxybutanoyl-CoA + NADP+ <=> Acetoacetyl-CoA + NADPH + H+ (R01977, EC 1.1.1.36). Catalysed by acetoacetyl-CoA reductase: phbB (B0909_25890).
* (2S)-Ethylmalonyl-CoA <=> (2R)-Ethylmalonyl-CoA (R09979, EC 5.1.99.1). Catalysed by methylmalonyl-CoA/ethylmalonyl-CoA epimerase: mce.
* Pyruvate => Oxaloacetate. ATP + Pyruvate + HCO3- <=> ADP + Orthophosphate + Oxaloacetate (R00344, EC 6.4.1.1). Catalysed by pyruvate carboxylase: pyc (B0909_25675).
* Glycine => L-Serine. 5,10-Methylenetetrahydrofolate + Glycine + H2O <=> Tetrahydrofolate + L-Serine (R00945, EC 2.1.2.1). Catalysed by glycine hydroxymethyltransferase: B0909_07525.
* D-Glycerate => 2-Phospho-D-glycerate. D-Glycerate + ATP <=> 2-Phospho-D-glycerate + ADP (R08572, EC 2.7.1.165). Catalysed by glycerate 2-kinase: B0909_22645.
* Acetate => Acetyl-CoA. ATP + Acetate + CoA <=> AMP + Diphosphate + Acetyl-CoA (R00235, EC 6.2.1.1). Catalysed by acetyl-CoA synthetase: acs (B0909_24225), acs (B0909_25765).
* 10-Formyltetrahydrofolate => 5,10-Methenyltetrahydrofolate. 5,10-Methenyltetrahydrofolate + H2O <=> 10-Formyltetrahydrofolate + H+ (R01655, EC 3.5.4.9). Catalysed by methylenetetrahydrofolate dehydrogenase (NADP+) / methenyltetrahydrofolate cyclohydrolase: B0909_10680.
* 5,10-Methenyltetrahydrofolate => 5,10-Methylenetetrahydrofolate. 5,10-Methylenetetrahydrofolate + NADP+ <=> 5,10-Methenyltetrahydrofolate + NADPH (R01220, EC 1.5.1.5). Catalysed by methylenetetrahydrofolate dehydrogenase (NADP+) / methenyltetrahydrofolate cyclohydrolase: B0909_10680.
* 5,10-Methylenetetrahydrofolate => 5-Methyltetrahydrofolate. 5-Methyltetrahydrofolate + NAD+ <=> 5,10-Methylenetetrahydrofolate + NADH + H+ (R07168, EC 1.5.1.54). Catalysed by methylenetetrahydrofolate reductase (NADH): metF (B0909_02475), B0909_04200.
* Propanoyl-CoA => Propenoyl-CoA. Electron-transferring flavoprotein + Propanoyl-CoA <=> Reduced electron-transferring flavoprotein + Propenoyl-CoA (R04432, EC 1.3.8.1). Catalysed by butyryl-CoA dehydrogenase: B0909_21260.
* 3-Oxopropanoate => Acetyl-CoA. 3-Oxopropanoate + CoA + NAD+ <=> Acetyl-CoA + CO2 + NADH + H+ (R00705, EC 1.2.1.18, 1.2.1.27). Catalysed by malonate-semialdehyde dehydrogenase (acetylating) / methylmalonate-semialdehyde dehydrogenase: mmsA (B0909_12475).
* 3-Oxopropanoate => Acetyl-CoA. 3-Oxopropanoate + CoA + NADP+ <=> Acetyl-CoA + CO2 + NADPH + H+ (R00706, EC 1.2.1.18). Catalysed by malonate-semialdehyde dehydrogenase (acetylating) / methylmalonate-semialdehyde dehydrogenase: mmsA.
* 2-Dehydro-3-deoxy-D-gluconate => 2-Dehydro-3-deoxy-6-phospho-D-gluconate. ATP + 2-Dehydro-3-deoxy-D-gluconate <=> ADP + 2-Dehydro-3-deoxy-6-phospho-D-gluconate (R01541, EC 2.7.1.45). Catalysed by 2-dehydro-3-deoxygluconokinase: B0909_01590.
* Oxaloacetate => Phosphoenolpyruvate. ATP + Oxaloacetate <=> ADP + Phosphoenolpyruvate + CO2 (R00341, EC 4.1.1.49). Catalysed by phosphoenolpyruvate carboxykinase (ATP): B0909_26395.
* D-Ribose 5-phosphate <=> 5-Phospho-alpha-D-ribose 1-diphosphate. ATP + D-Ribose 5-phosphate <=> AMP + 5-Phospho-alpha-D-ribose 1-diphosphate (R01049, EC 2.7.6.1). Catalysed by ribose-phosphate pyrophosphokinase: B0909_02015.
* (Z)-But-2-ene-1,2,3-tricarboxylate <=> (2S,3R)-3-Hydroxybutane-1,2,3-tricarboxylate. (2S,3R)-3-Hydroxybutane-1,2,3-tricarboxylate <=> (Z)-But-2-ene-1,2,3-tricarboxylate + H2O (R04425, EC 4.2.1.99). Catalysed by aconitate hydratase 2 / 2-methylisocitrate dehydratase: B0909_23345; aconitate hydratase A / 2-methylisocitrate dehydratase: acnA.
* Pyruvate => Acetyl-CoA. Pyruvate + CoA + NAD+ <=> Acetyl-CoA + CO2 + NADH + H+ (R00209, EC 1.2.1.104). Catalysed by pyruvate dehydrogenase E1 component subunit alpha: pdhA (B0909_06400); pyruvate dehydrogenase E1 component subunit beta: B0909_06395; dihydrolipoyl dehydrogenase: lpdA, B0909_25180; pyruvate dehydrogenase E2 component (dihydrolipoyllysine-residue acetyltransferase): B0909_06390.
* Butanoyl-CoA => Crotonoyl-CoA. Butanoyl-CoA + FAD <=> FADH2 + Crotonoyl-CoA (R01175, EC 1.3.8.1). Catalysed by butyryl-CoA dehydrogenase: B0909_21260.
* (S)-3-Hydroxybutanoyl-CoA <=> Acetoacetyl-CoA. (S)-3-Hydroxybutanoyl-CoA + NADP+ <=> Acetoacetyl-CoA + NADPH + H+ (R01976, EC 1.1.1.157). Catalysed by 3-hydroxybutyryl-CoA dehydrogenase: B0909_20665.
* 2-Oxoglutarate => Succinyl-CoA. 2-Oxoglutarate + CoA + NAD+ <=> Succinyl-CoA + CO2 + NADH + H+ (R08549, EC 1.2.1.105). Catalysed by 2-oxoglutarate dehydrogenase E1 component: B0909_25200; dihydrolipoyl dehydrogenase: lpdA, B0909_25180; 2-oxoglutarate dehydrogenase E2 component (dihydrolipoamide succinyltransferase): B0909_25195.
* alpha-D-Glucose 6-phosphate <=> beta-D-Fructose 6-phosphate (R02740, EC 5.3.1.9). Catalysed by glucose-6-phosphate isomerase: B0909_11425.
* L-Serine => Ammonia + Pyruvate. L-Serine <=> Pyruvate + Ammonia (R00220, EC 4.3.1.17, 4.3.1.19). Catalysed by L-serine dehydratase: B0909_04230; threonine dehydratase: ilvA (B0909_07380), eutB (B0909_16535), B0909_25715.
* Formate => CO2. Formate + NAD+ <=> H+ + CO2 + NADH (R00519, EC 1.17.1.9). Catalysed by formate dehydrogenase major subunit: B0909_13985; formate dehydrogenase iron-sulfur subunit: B0909_13990; formate dehydrogenase subunit delta: B0909_13980; formate dehydrogenase subunit gamma: B0909_13995.
* D-Gluconic acid => 6-Phospho-D-gluconate. ATP + D-Gluconic acid <=> ADP + 6-Phospho-D-gluconate (R01737, EC 2.7.1.12). Catalysed by gluconokinase: B0909_12525.
* Formaldehyde => Formate. S-Formylglutathione + H2O <=> Formate + Glutathione (R00527, EC 3.1.2.12). Catalysed by S-formylglutathione hydrolase: fghA (B0909_06170).
* Formaldehyde => Formate. Formaldehyde + NAD+ + H2O <=> Formate + NADH + H+ (R00604, EC 1.2.1.46). Catalysed by glutathione-independent formaldehyde dehydrogenase: fdhA (B0909_05310).
* Formaldehyde => Formate. S-(Hydroxymethyl)glutathione + NAD+ <=> S-Formylglutathione + NADH + H+ (R06983, EC 1.1.1.284). Catalysed by S-(hydroxymethyl)glutathione dehydrogenase / alcohol dehydrogenase: B0909_04670.
* D-Glucono-1,5-lactone => D-Gluconic acid. D-Glucono-1,5-lactone + H2O <=> D-Gluconic acid (R01519, EC 3.1.1.17). Catalysed by gluconolactonase: B0909_17615.

This pathway is Carbon metabolism - Rhizobium rhizogenes K599.
KEGG pathway aro01200
Class: Pathway map

Carbon metabolism is the most basic aspect of life. This map presents an overall view of central carbon metabolism, where the number of carbons is shown for each compound denoted by a circle, excluding a cofactor (CoA, CoM, THF, or THMPT) that is replaced by an asterisk. The map contains carbon utilization pathways of glycolysis (map00010), pentose phosphate pathway (map00030), and citrate cycle (map00020), and six known carbon fixation pathways (map00710 and map00720) as well as some pathways of methane metabolism (map00680). The six carbon fixation pathways are: (1) reductive pentose phosphate cycle (Calvin cycle) in plants and cyanobacteria that perform oxygenic photosynthesis, (2) reductive citrate cycle in photosynthetic green sulfur bacteria and some chemolithoautotrophs, (3) 3-hydroxypropionate bi-cycle in photosynthetic green nonsulfur bacteria, two variants of 4-hydroxybutyrate pathways in Crenarchaeota called (4) hydroxypropionate-hydroxybutyrate cycle and (5) dicarboxylate-hydroxybutyrate cycle, and (6) reductive acetyl-CoA pathway in methanogenic bacteria.

Modules complete in this genome
* Serine biosynthesis, glycerate-3P => serine (M00020)
* Cysteine biosynthesis, serine => cysteine (M00021)
* Citrate cycle, first carbon oxidation, oxaloacetate => 2-oxoglutarate (M00010)
* Citrate cycle, second carbon oxidation, 2-oxoglutarate => oxaloacetate (M00011)
* Glyoxylate cycle (M00012)
* Glycolysis, core module involving three-carbon compounds (M00002)
* Pentose phosphate pathway (Pentose phosphate cycle) (M00004)
* PRPP biosynthesis, ribose-5P => PRPP (M00005)
* Pentose phosphate pathway, oxidative phase, glucose-6P => ribulose-5P (M00006)
* Pentose phosphate pathway, non-oxidative phase, fructose-6P => ribose-5P (M00007)
* Entner-Doudoroff pathway, glucose-6P => glyceraldehyde-3P + pyruvate (M00008)
* Citrate cycle (TCA cycle, Krebs cycle) (M00009)
* Propanoyl-CoA metabolism, propanoyl-CoA => succinyl-CoA (M00741)
* Glycine cleavage system (M00621)
* Pyruvate oxidation, pyruvate => acetyl-CoA (M00307)
* CAM (Crassulacean acid metabolism), light (M00169)
